One subsystem of lane122s000604_bin.1.o (franciscozorrilla/soil_auxo), a genome-scale metabolic model of an organism or community that the file does not name: 72 reactions and 37 genes.
The model file names no subsystems; reactions are grouped by the subsystem or pathway that their identifiers have in BiGG, VMH, KEGG or MetaCyc, so a group may be only a fragment of its pathway.

1. Adentylate kinase (GTP), EC 2.7.4.10, 2.7.4.4
   AMP + GTP <-> ADP + GDP  (cytosol)
   Rhea 29863, 29864; MetaNetX MNXR95452

2. ADPribose diphosphatase, EC 3.6.1.13
   ADPribose + H2O -> AMP + 2 H+ + Alpha-D-Ribose 5-phosphate  (cytosol)
   Genes: k141_535151_flag_1_multi_2_0000_len_1560_4
   MetaNetX MNXR95480

3. Ap4A synthetase, EC 2.7.7
   2 ATP + H+ -> P1,P4-Bis(5'-adenosyl) tetraphosphate + Diphosphate  (cytosol)
   Genes: k141_29210_flag_1_multi_2_0000_len_3624_3
   Rhea 34935, 34936; MetaNetX MNXR95858

4. Ap4A hydrolase, EC 3.6.1.41
   P1,P4-Bis(5'-adenosyl) tetraphosphate + H2O -> 2 ADP + 2 H+  (cytosol)
   Rhea 24252, 24253; KEGG R00125; MetaNetX MNXR95856

5. ATP amine hydrolysis (spontaneous), EC 3.5.4.17, 3.5.4.18
   ATP + H2O + H+ -> ITP + Ammonium  (cytosol)
   Genes: none (spontaneous)
   Rhea 13037, 13038; KEGG R00088; MetaNetX MNXR96130

6. Adentylate kinase (ITP)
   AMP + ITP <-> ADP + IDP  (cytosol)
   Rhea 29867, 29868; MetaNetX MNXR95453

7. Nucleoside triphosphate pyrophosphorylase (itp), EC 3.6.1.-, 3.6.1.8, 3.6.1.9
   H2O + ITP -> H+ + IMP + Diphosphate  (cytosol)
   Genes: k141_113857_flag_1_multi_3_0000_len_3371_6 or k141_113857_flag_1_multi_3_0000_len_3371_7 or k141_443200_flag_1_multi_2_9951_len_5055_3
   Rhea 29399, 29400; KEGG R00720; MetaNetX MNXR102056

8. Cytidine deaminase, EC 3.5.4.5
   Cytidine + H2O + H+ -> Ammonium + Uridine  (cytosol)
   Genes: k141_287649_flag_1_multi_2_0000_len_2390_2
   Rhea 16069, 16070; KEGG R01878; MetaNetX MNXR97039

9. Pyrimidine-nucleoside phosphorylase (uracil), EC 2.4.2.2, 2.4.2.3
   Phosphate + Uridine <-> Alpha-D-Ribose 1-phosphate + Uracil  (cytosol)
   Genes: k141_192824_flag_1_multi_2_0000_len_2936_2
   Rhea 24388, 24389; KEGG R01876; MetaNetX MNXR103377

10. Deoxyuridine phosphorylase, EC 2.4.2.1, 2.4.2.2, 2.4.2.3, 2.4.2.4
   Deoxyuridine + Phosphate <-> 2-Deoxy-D-ribose 1-phosphate + Uracil  (cytosol)
   Genes: k141_192824_flag_1_multi_2_0000_len_2936_2
   Rhea 22824, 22825; KEGG R02484; MetaNetX MNXR97818

11. Purine-nucleoside phosphorylase (Deoxyadenosine), EC 2.4.2.1
   Deoxyadenosine + Phosphate <-> 2-Deoxy-D-ribose 1-phosphate + Adenine  (cytosol)
   Rhea 27742, 27743; KEGG R02557; MetaNetX MNXR103344

12. Purine-nucleoside phosphorylase (Deoxyinosine), EC 2.4.2.1, 2.4.2.4
   Deoxyinosine + Phosphate <-> 2-Deoxy-D-ribose 1-phosphate + Hypoxanthine  (cytosol)
   Rhea 27750, 27751; KEGG R02748; MetaNetX MNXR103348

13. Thymidine phosphorylase, EC 2.4.2.2, 2.4.2.4
   Phosphate + Thymidine <-> 2-Deoxy-D-ribose 1-phosphate + Thymine  (cytosol)
   Genes: k141_192824_flag_1_multi_2_0000_len_2936_2
   Rhea 16037, 16038; KEGG R01570; MetaNetX MNXR104887

14. Hypoxanthine dehydrogenase, EC 1.17.1.4
   H2O + Hypoxanthine + NAD+ -> H+ + NADH + Xanthine  (cytosol)
   Genes: k141_218148_flag_1_multi_2_0000_len_2459_1 or k141_218148_flag_1_multi_2_0000_len_2459_2 or k141_533318_flag_1_multi_2_0000_len_2316_2 or k141_66574_flag_1_multi_2_0000_len_2467_1
   Rhea 24670, 24671; KEGG R01768; MetaNetX MNXR100747

15. Xanthine dehydrogenase, EC 1.17.1.4
   H2O + NAD+ + Xanthine -> H+ + NADH + Urate  (cytosol)
   Genes: k141_218148_flag_1_multi_2_0000_len_2459_1 or k141_218148_flag_1_multi_2_0000_len_2459_2 or k141_533318_flag_1_multi_2_0000_len_2316_2 or k141_66574_flag_1_multi_2_0000_len_2467_1
   Rhea 16669, 16670; KEGG R02103; MetaNetX MNXR105225

16. Hypoxanthine phosphoribosyltransferase (Hypoxanthine), EC 2.4.2.8
   Hypoxanthine + 5-Phospho-alpha-D-ribose 1-diphosphate -> IMP + Diphosphate  (cytosol)
   Genes: k141_107558_flag_1_multi_2_0000_len_3063_3 or k141_343829_flag_1_multi_2_0000_len_2904_2
   Rhea 17973, 17974; KEGG R01132; MetaNetX MNXR100752

17. Adenine deaminase, EC 3.5.4.2
   Adenine + H2O + H+ -> Hypoxanthine + Ammonium  (cytosol)
   Genes: k141_296347_flag_1_multi_2_0000_len_2257_1
   Rhea 23688, 23689; KEGG R01244; MetaNetX MNXR95443

18. Adenine phosphoribosyltransferase, EC 2.4.2.7, 2.4.2.8
   Adenine + 5-Phospho-alpha-D-ribose 1-diphosphate -> AMP + Diphosphate  (cytosol)
   Genes: k141_131975_flag_1_multi_2_0000_len_2063_3 or k141_85953_flag_1_multi_1_0000_len_2004_2
   Rhea 16609, 16610; KEGG R00190; MetaNetX MNXR95482

19. Pyrimidine oxygenase
   H+ + NADH + O2 + Uracil -> NAD+ + Ureidoacrylate peracid  (cytosol)
   Genes: k141_331755_flag_1_multi_2_0000_len_1711_2
   MetaNetX MNXR103383

20. Peroxyureidoacrylate hydrolase, EC 3.5.1.110
   H2O + Ureidoacrylate peracid -> Carbamate + H+ + Peroxyaminoacrylate  (cytosol)
   Rhea 31591, 31592; KEGG R09947; MetaNetX MNXR105143

21. Carbamate deaminase, EC 3.5.1.110, 4.2.1.104
   Carbamate + 2 H+ -> CO2 + Ammonium  (cytosol)
   Genes: none (spontaneous)
   Rhea 15649, 15650; KEGG R07316; MetaNetX MNXR96481

22. Peroxyaminoacrylate reductase
   NADH + Peroxyaminoacrylate -> 3-Aminoacrylate + H2O + NAD+  (cytosol)
   Genes: k141_433892_flag_1_multi_2_0000_len_2847_3
   MetaNetX MNXR103056

23. 3-aminoacrylate hydrolase, EC 3.5.1.-
   3-Aminoacrylate + H2O + H+ -> Malonate semialdehyde + Ammonium  (cytosol)
   Genes: k141_469146_flag_1_multi_2_0000_len_2026_3
   Rhea 34947, 34948; KEGG R09983; MetaNetX MNXR94854

24. Uracil phosphoribosyltransferase, EC 2.4.2.9
   5-Phospho-alpha-D-ribose 1-diphosphate + Uracil -> Diphosphate + UMP  (cytosol)
   Genes: k141_234027_flag_1_multi_3_0000_len_1649_1 or k141_538535_flag_1_multi_2_0000_len_2264_2
   Rhea 13017, 13018; KEGG R00966; MetaNetX MNXR105142

25. 5'-nucleotidase (UMP), EC 3.1.3.5
   H2O + UMP -> Phosphate + Uridine  (cytosol)
   Genes: k141_471324_flag_1_multi_3_0000_len_3708_1 or k141_66217_flag_1_multi_1_0000_len_1671_1
   Rhea 29359, 29360; KEGG R00963; MetaNetX MNXR102032

26. Uridine kinase  ATPUridine, EC 2.7.1.213, 2.7.1.48
   ATP + Uridine -> ADP + H+ + UMP  (cytosol)
   Genes: k141_524098_flag_1_multi_2_0000_len_3077_4
   Rhea 16825, 16826; KEGG R00964; MetaNetX MNXR105162

27. UMP kinase, EC 2.7.4.14, 2.7.4.22, 2.7.4.4
   ATP + UMP <-> ADP + UDP  (cytosol)
   Genes: k141_41990_flag_1_multi_1_9317_len_3552_2
   Rhea 24400, 24401; KEGG R00158; MetaNetX MNXR105118

28. Uridine kinase (GTP:Uridine), EC 2.7.1.48
   GTP + Uridine -> GDP + H+ + UMP  (cytosol)
   Genes: k141_524098_flag_1_multi_2_0000_len_3077_4
   Rhea 27650, 27651; KEGG R00968; MetaNetX MNXR105163

29. ATP:cytidine 5'-phosphotransferase, EC 2.7.1.213, 2.7.1.48
   ATP + Cytidine -> ADP + CMP + H+  (cytosol)
   Genes: k141_524098_flag_1_multi_2_0000_len_3077_4
   Rhea 24674, 24675; KEGG R00513; MetaNetX MNXR97041

30. Cytidine kinase (GTP), EC 2.7.1.213, 2.7.1.48
   Cytidine + GTP -> CMP + GDP + H+  (cytosol)
   Genes: k141_524098_flag_1_multi_2_0000_len_3077_4
   Rhea 28162, 28163; KEGG R00517; MetaNetX MNXR97042

31. Diguanylate cyclase
   2 GTP -> Cyclic diguanosine monophosphate + 2 Diphosphate  (cytosol)
   Genes: k141_448227_flag_1_multi_1_0000_len_1559_1 or k141_448227_flag_1_multi_1_0000_len_1559_2 or k141_473942_flag_1_multi_2_0000_len_5849_5 or k141_532002_flag_1_multi_3_0000_len_2400_1 or k141_89910_flag_1_multi_2_0000_len_1859_2
   MetaNetX MNXR97353

32. GTP amine hydrolysis (spontaneous)
   GTP + H2O + H+ -> Ammonium + XTP  (cytosol)
   Genes: none (spontaneous)
   MetaNetX MNXR100459

33. Nucleoside triphosphate pyrophosphorylase (xtp), EC 3.6.1.-, 3.6.1.66
   H2O + XTP -> H+ + Diphosphate + Xanthosine 5'-phosphate  (cytosol)
   Genes: k141_113857_flag_1_multi_3_0000_len_3371_6 or k141_113857_flag_1_multi_3_0000_len_3371_7
   Rhea 28610, 28611; KEGG R02720; MetaNetX MNXR102051

34. Guanine phosphoribosyltransferase, EC 2.4.2.22, 2.4.2.7, 2.4.2.8
   Guanine + 5-Phospho-alpha-D-ribose 1-diphosphate -> GMP + Diphosphate  (cytosol)
   Genes: k141_107558_flag_1_multi_2_0000_len_3063_3 or k141_131975_flag_1_multi_2_0000_len_2063_3 or k141_343829_flag_1_multi_2_0000_len_2904_2
   Rhea 25424, 25425; KEGG R01229; MetaNetX MNXR100409

35. Guanylate kinase (GMP:ATP), EC 2.7.4.8
   ATP + GMP <-> ADP + GDP  (cytosol)
   Rhea 20780, 20781; KEGG R00332; MetaNetX MNXR100144

36. 5'-nucleotidase (GMP), EC 3.1.3.5
   GMP + H2O -> Guanosine + Phosphate  (cytosol)
   Rhea 27714, 27715; KEGG R01227; MetaNetX MNXR100381

37. Linear diguanylate phosphodiesterase
   5-Phosphoguanylyl(3->5)guanosine + H2O -> 2 GMP + H+  (cytosol)
   MetaNetX MNXR101036

38. Nucleoside-diphosphate kinase (ATP:GDP), EC 2.7.4.6
   ATP + GDP <-> ADP + GTP  (cytosol)
   Genes: k141_328484_flag_1_multi_1_0000_len_1849_1
   Rhea 27686, 27687; KEGG R00330; MetaNetX MNXR96119

39. Nucleoside-diphosphate kinase (ATP:UDP), EC 2.7.4.6
   ATP + UDP <-> ADP + UTP  (cytosol)
   Genes: k141_328484_flag_1_multi_1_0000_len_1849_1
   Rhea 25098, 25099; KEGG R00156; MetaNetX MNXR101935

40. Nucleoside triphosphate pyrophosphorylase (utp), EC 3.6.1.8, 3.6.1.9
   H2O + UTP -> H+ + Diphosphate + UMP  (cytosol)
   Genes: k141_443200_flag_1_multi_2_9951_len_5055_3
   Rhea 29395, 29396; KEGG R00662; MetaNetX MNXR102055

41. Ribonucleoside triphosphate reductase  UTP, EC 1.17.4.2
   Reduced thioredoxin + UTP -> DUTP + H2O + Oxidized thioredoxin  (cytosol)
   KEGG R02023; MetaNetX MNXR104079

42. Nucleoside-diphosphate kinase (ATP:dUDP), EC 2.7.4.6
   ATP + DUDP <-> ADP + DUTP  (cytosol)
   Genes: k141_328484_flag_1_multi_1_0000_len_1849_1
   Rhea 28582, 28583; KEGG R02331; MetaNetX MNXR101938

43. Nicotinate-nucleotide adenylyltransferase, EC 2.7.7.1, 2.7.7.18
   ATP + H+ + Nicotinate D-ribonucleotide <-> Deamino-NAD+ + Diphosphate  (cytosol)
   Genes: k141_203002_flag_1_multi_2_0000_len_1625_3
   Rhea 22860, 22861; KEGG R03005; MetaNetX MNXR101978

44. Nucleoside-triphosphatase (GTP), EC 3.6.1.15, 3.6.1.5, 3.6.5.1, 3.6.5.2, 3.6.5.3, 3.6.5.4, 3.6.5.5, 3.6.5.6
   GTP + H2O -> GDP + H+ + Phosphate  (cytosol)
   Genes: k141_93342_flag_1_multi_2_0000_len_2063_4
   Rhea 19669, 19670; KEGG R00335; MetaNetX MNXR102043

45. Nucleoside triphosphate pyrophosphorylase (gtp), EC 3.6.1.-, 3.6.1.8, 3.6.1.9
   GTP + H2O -> GMP + H+ + Diphosphate  (cytosol)
   Genes: k141_443200_flag_1_multi_2_9951_len_5055_3
   Rhea 29391, 29392; KEGG R00426; MetaNetX MNXR102052

46. Nucleoside triphosphate pyrophosphorylase (atp), EC 3.6.1.8, 3.6.1.9
   ATP + H2O -> AMP + H+ + Diphosphate  (cytosol)
   Genes: k141_443200_flag_1_multi_2_9951_len_5055_3
   Rhea 14245, 14246; KEGG R00087; MetaNetX MNXR102054

47. Pyruvate kinase(2), EC 2.7.1.40
   H+ + Phosphoenolpyruvate + UDP -> Pyruvate + UTP  (cytosol)
   KEGG R00659; MetaNetX MNXR103372

48. Ribonucleoside-diphosphate reductase (ADP), EC 1.17.4.1
   ADP + Reduced thioredoxin -> DADP + H2O + Oxidized thioredoxin  (cytosol)
   Genes: k141_473065_flag_1_multi_3_0000_len_1977_4 or k141_63610_flag_1_multi_2_0000_len_1731_2
   KEGG R02017; MetaNetX MNXR104060

49. Nucleoside-diphosphate kinase (ATP:dADP), EC 2.7.4.6
   ATP + DADP <-> ADP + DATP  (cytosol)
   Genes: k141_328484_flag_1_multi_1_0000_len_1849_1
   Rhea 27674, 27675; KEGG R01137; MetaNetX MNXR101940

50. DATP amine hydrolysis (spontaneous)
   DATP + H2O + H+ -> DITP(4-) + Ammonium  (cytosol)
   Genes: none (spontaneous)
   MetaNetX MNXR97174

51. Nucleoside triphosphate pyrophosphorylase (ditp), EC 3.6.1.-, 3.6.1.66
   DITP(4-) + H2O -> DIMP C10H12N4O7P + H+ + Diphosphate  (cytosol)
   Genes: k141_113857_flag_1_multi_3_0000_len_3371_6 or k141_113857_flag_1_multi_3_0000_len_3371_7 or k141_443200_flag_1_multi_2_9951_len_5055_3
   Rhea 28342, 28343; KEGG R03531; MetaNetX MNXR102050

52. 5'-nucleotidase (dIMP)
   DIMP C10H12N4O7P + H2O -> Deoxyinosine + Phosphate  (cytosol)
   Rhea 29383, 29384; MetaNetX MNXR102031

53. Nucleoside triphosphate pyrophosphorylase (datp), EC 3.6.1.19, 3.6.1.9
   DATP + H2O -> DAMP + H+ + Diphosphate  (cytosol)
   Genes: k141_443200_flag_1_multi_2_9951_len_5055_3
   Rhea 28334, 28335; MetaNetX MNXR97173

54. 5'-nucleotidase (dAMP), EC 3.1.3.5, 3.1.3.89
   DAMP + H2O -> Deoxyadenosine + Phosphate  (cytosol)
   Rhea 29371, 29372; KEGG R02088; MetaNetX MNXR102036

55. Ribonucleoside-diphosphate reductase (GDP), EC 1.17.4.1
   GDP + Reduced thioredoxin -> DGDP + H2O + Oxidized thioredoxin  (cytosol)
   Genes: k141_473065_flag_1_multi_3_0000_len_1977_4 or k141_63610_flag_1_multi_2_0000_len_1731_2
   KEGG R02019; MetaNetX MNXR104062

56. Deoxyguanylate kinase (dGMP:ATP), EC 2.7.4.12, 2.7.4.13, 2.7.4.8
   ATP + DGMP <-> ADP + DGDP  (cytosol)
   Rhea 12697, 12698; KEGG R02090; MetaNetX MNXR97320

57. Nucleoside-diphosphate kinase (ATP:dGDP), EC 2.7.4.6
   ATP + DGDP <-> ADP + DGTP  (cytosol)
   Genes: k141_328484_flag_1_multi_1_0000_len_1849_1
   Rhea 27690, 27691; KEGG R01857; MetaNetX MNXR96118

58. Nucleoside triphosphate pyrophosphorylase (dgtp), EC 3.6.1.-, 3.6.1.19, 3.6.1.9
   DGTP + H2O -> DGMP + H+ + Diphosphate  (cytosol)
   Genes: k141_443200_flag_1_multi_2_9951_len_5055_3
   Rhea 28362, 28363; KEGG R01855; MetaNetX MNXR102049

59. Nucleoside triphosphate tripolyhydrolase, EC 3.1.5.1
   DGTP + H2O -> Deoxyguanosine + Inorganic triphosphate  (cytosol)
   Genes: k141_493960_flag_1_multi_4_0000_len_1819_1
   Rhea 15193, 15194; KEGG R01856; MetaNetX MNXR102057

60. Ribonucleoside-diphosphate reductase (UDP), EC 1.17.4.1
   Reduced thioredoxin + UDP -> DUDP + H2O + Oxidized thioredoxin  (cytosol)
   Genes: k141_473065_flag_1_multi_3_0000_len_1977_4 or k141_63610_flag_1_multi_2_0000_len_1731_2
   KEGG R02018; MetaNetX MNXR104066

61. Cytidylate kinase (dCMP), EC 2.7.4.13, 2.7.4.14, 2.7.4.25
   ATP + DCMP <-> ADP + DCDP  (cytosol)
   Rhea 25094, 25095; KEGG R01665; MetaNetX MNXR97053

62. Nucleoside-diphosphate kinase (ATP:dCDP), EC 2.7.4.6
   ATP + DCDP <-> ADP + DCTP  (cytosol)
   Genes: k141_328484_flag_1_multi_1_0000_len_1849_1
   Rhea 27678, 27679; KEGG R02326; MetaNetX MNXR101939

63. Nucleoside triphosphate pyrophosphorylase (dctp), EC 3.6.1.12, 3.6.1.65, 3.6.1.9
   DCTP + H2O -> DCMP + H+ + Diphosphate  (cytosol)
   Genes: k141_196320_flag_1_multi_2_0000_len_2769_4 or k141_443200_flag_1_multi_2_9951_len_5055_3
   Rhea 22636, 22637; KEGG R01668; MetaNetX MNXR97203

64. DTMP kinase, EC 2.7.4.12, 2.7.4.13, 2.7.4.9
   ATP + DTMP <-> ADP + DTDP  (cytosol)
   Rhea 13517, 13518; KEGG R02094; MetaNetX MNXR97804

65. Nucleoside-diphosphate kinase (ATP:dTDP), EC 2.7.4.6
   ATP + DTDP <-> ADP + DTTP  (cytosol)
   Genes: k141_328484_flag_1_multi_1_0000_len_1849_1
   Rhea 27682, 27683; KEGG R02093; MetaNetX MNXR101937

66. Nucleoside triphosphate pyrophosphorylase (dttp), EC 3.6.1.19, 3.6.1.9
   DTTP + H2O -> DTMP + H+ + Diphosphate  (cytosol)
   Genes: k141_443200_flag_1_multi_2_9951_len_5055_3
   Rhea 28534, 28535; KEGG R11323; MetaNetX MNXR97809

67. Deoxyuridine kinase (ATP:Deoxyuridine), EC 2.7.1.145, 2.7.1.21
   ATP + Deoxyuridine -> ADP + DUMP + H+  (cytosol)
   Rhea 28206, 28207; KEGG R02099; MetaNetX MNXR97817

68. 5'-nucleotidase (dUMP), EC 3.1.3.5, 3.1.3.89
   DUMP + H2O -> Deoxyuridine + Phosphate  (cytosol)
   Genes: k141_471324_flag_1_multi_3_0000_len_3708_1 or k141_66217_flag_1_multi_1_0000_len_1671_1
   Rhea 29355, 29356; KEGG R02102; MetaNetX MNXR102028

69. Nucleoside-diphosphate kinase (ATP:CDP), EC 2.7.4.6
   ATP + CDP <-> ADP + CTP  (cytosol)
   Genes: k141_328484_flag_1_multi_1_0000_len_1849_1
   Rhea 25237, 25238; KEGG R00570; MetaNetX MNXR101936

70. Nucleoside-triphosphatase (CTP), EC 3.6.1.15, 3.6.1.5
   CTP + H2O -> CDP + H+ + Phosphate  (cytosol)
   Genes: k141_93342_flag_1_multi_2_0000_len_2063_4
   Rhea 29387, 29388; KEGG R00569; MetaNetX MNXR102045

71. Ribonucleoside-diphosphate reductase (CDP), EC 1.17.4.1
   CDP + Reduced thioredoxin -> DCDP + H2O + Oxidized thioredoxin  (cytosol)
   Genes: k141_473065_flag_1_multi_3_0000_len_1977_4 or k141_63610_flag_1_multi_2_0000_len_1731_2
   KEGG R02024; MetaNetX MNXR104064

72. Nucleoside triphosphate pyrophosphorylase (ctp), EC 3.6.1.65, 3.6.1.8, 3.6.1.9
   CTP + H2O -> CMP + H+ + Diphosphate  (cytosol)
   Genes: k141_196320_flag_1_multi_2_0000_len_2769_4 or k141_443200_flag_1_multi_2_9951_len_5055_3
   Rhea 27762, 27763; KEGG R00515; MetaNetX MNXR102053

Genes: k141_469146_flag_1_multi_2_0000_len_2026_3, k141_296347_flag_1_multi_2_0000_len_2257_1, k141_535151_flag_1_multi_2_0000_len_1560_4, k141_131975_flag_1_multi_2_0000_len_2063_3, k141_85953_flag_1_multi_1_0000_len_2004_2, k141_29210_flag_1_multi_2_0000_len_3624_3, k141_287649_flag_1_multi_2_0000_len_2390_2, k141_524098_flag_1_multi_2_0000_len_3077_4, k141_448227_flag_1_multi_1_0000_len_1559_1, k141_448227_flag_1_multi_1_0000_len_1559_2, k141_473942_flag_1_multi_2_0000_len_5849_5, k141_532002_flag_1_multi_3_0000_len_2400_1, k141_89910_flag_1_multi_2_0000_len_1859_2, k141_192824_flag_1_multi_2_0000_len_2936_2, k141_107558_flag_1_multi_2_0000_len_3063_3, k141_343829_flag_1_multi_2_0000_len_2904_2, k141_218148_flag_1_multi_2_0000_len_2459_1, k141_218148_flag_1_multi_2_0000_len_2459_2, k141_533318_flag_1_multi_2_0000_len_2316_2, k141_66574_flag_1_multi_2_0000_len_2467_1, k141_328484_flag_1_multi_1_0000_len_1849_1, k141_203002_flag_1_multi_2_0000_len_1625_3, k141_471324_flag_1_multi_3_0000_len_3708_1, k141_66217_flag_1_multi_1_0000_len_1671_1, k141_93342_flag_1_multi_2_0000_len_2063_4, k141_443200_flag_1_multi_2_9951_len_5055_3, k141_113857_flag_1_multi_3_0000_len_3371_6, k141_113857_flag_1_multi_3_0000_len_3371_7, k141_196320_flag_1_multi_2_0000_len_2769_4, k141_493960_flag_1_multi_4_0000_len_1819_1, k141_433892_flag_1_multi_2_0000_len_2847_3, k141_331755_flag_1_multi_2_0000_len_1711_2, k141_473065_flag_1_multi_3_0000_len_1977_4, k141_63610_flag_1_multi_2_0000_len_1731_2, k141_41990_flag_1_multi_1_9317_len_3552_2, k141_234027_flag_1_multi_3_0000_len_1649_1, k141_538535_flag_1_multi_2_0000_len_2264_2

Subsystem: Nucleotide Salvage Pathway